Lactobacillus reuteri strain 482_46 (Tjmoutinho/Lactobacillus): Pyruvate metabolism
Organism: Limosilactobacillus reuteri
8 reactions and 15 genes.
The model file names no subsystems; reactions are grouped by the subsystem or pathway that their identifiers have in BiGG, VMH, KEGG or MetaCyc, so a group may be only a fragment of its pathway.

1. (R)-Lactate:ferricytochrome-c 2-oxidoreductase, EC 1.1.2.4
   2 Cytochrome c3+ + D-Lactate <=> Pyruvate + 2 H+ + 2 Cytochrome c2+  (cytosol)
   Genes: 1598_._175_._peg_._1118 or 1598_._175_._peg_._138 or 1598_._175_._peg_._1673 or 1598_._175_._peg_._1746

2. ATP:pyruvate,water phosphotransferase, EC 2.7.9.2
   H2O + ATP + Pyruvate => Phosphate + AMP + Phosphoenolpyruvate + 3 H+  (cytosol)
   Genes: 1598_._175_._peg_._559

3. (R)-Lactate:NAD+ oxidoreductase, EC 1.1.1.28
   NAD + D-Lactate <=> NADH + Pyruvate + H+  (cytosol)
   Genes: (1598_._175_._peg_._1118 or 1598_._175_._peg_._138 or 1598_._175_._peg_._1673 or 1598_._175_._peg_._1746) or (1598_._175_._peg_._1118 or 1598_._175_._peg_._138 or 1598_._175_._peg_._1673 or 1598_._175_._peg_._1746)

4. (S)-Lactate:ferricytochrome-c 2-oxidoreductase, EC 1.1.2.3
   2 Cytochrome c3+ + L-Lactate <=> Pyruvate + 2 H+ + 2 Cytochrome c2+  (cytosol)
   Genes: 1598_._175_._peg_._1027 or 1598_._175_._peg_._1347 or 1598_._175_._peg_._1646 or 1598_._175_._peg_._315 or 1598_._175_._peg_._539 or 1598_._175_._peg_._647

5. oxaloacetate carboxy-lyase (pyruvate-forming), EC 1.1.1.38, 1.1.1.40, 4.1.1.112
   Oxaloacetate + H+ => CO2 + Pyruvate  (cytosol)
   Genes: 1598_._175_._peg_._654

6. (S)-malate:NAD+ oxidoreductase (decarboxylating), EC 1.1.1.38, 1.1.1.39
   NAD + L-Malate => NADH + CO2 + Pyruvate  (cytosol)
   Genes: 1598_._175_._peg_._1729

7. diphosphate:acetate phosphotransferase, EC 2.7.2.12
   PPi + Acetate <=> Phosphate + Acetylphosphate  (cytosol)
   Genes: 1598_._175_._peg_._1984

8. (S)-lactate acetaldehyde-lyase (formate-forming), EC 4.1.2.36
   L-Lactate <=> Formate + Acetaldehyde  (cytosol)
   Genes: 1598_._175_._peg_._580

Genes: 1598_._175_._peg_._1118, 1598_._175_._peg_._138, 1598_._175_._peg_._1673, 1598_._175_._peg_._1746, 1598_._175_._peg_._559, 1598_._175_._peg_._654, 1598_._175_._peg_._1027, 1598_._175_._peg_._1347, 1598_._175_._peg_._1646, 1598_._175_._peg_._315, 1598_._175_._peg_._539, 1598_._175_._peg_._647, 1598_._175_._peg_._1729, 1598_._175_._peg_._1984, 1598_._175_._peg_._580